model_pulcherrima_curado (saranicolesousa/S4WC): Terpenoid backbone biosynthesis
Organism: an organism or community that the file does not name
8 reactions and 7 genes.
The model file names no subsystems; reactions are grouped by the subsystem or pathway that their identifiers have in BiGG, VMH, KEGG or MetaCyc, so a group may be only a fragment of its pathway.

1. (R)-Mevalonate:NADP+ oxidoreductase (CoA acylating) (1.1.1.34) (UF00130_C)
   2 H+ + (S)-3-hydroxy-3-methylglutaryl-CoA + 2 NADPH(4-) => coenzyme A(4-) + (R)-mevalonate + 2 NADP(3-)  (cytosol)
   Genes: QBM88835.1

2. ATP:(R)-mevalonate 5-phosphotransferase (2.7.1.36) (UF01335_C)
   ATP(4-) + (R)-mevalonate => (R)-5-phosphonatomevalonate(3-) + ADP(3-) + H+  (cytosol)
   Genes: QBM90742.1

3. ATP:(R)-5-phosphomevalonate phosphotransferase (2.7.4.2) (UF01416_C)
   (R)-5-phosphonatomevalonate(3-) + ATP(4-) => (R)-5-diphosphonatomevalonate(4-) + ADP(3-)  (cytosol)
   Genes: QBM90180.1

4. ATP:(R)-5-diphosphomevalonate carboxy-lyase (adding ATP) (4.1.1.33) (UF01893_C)
   (R)-5-diphosphonatomevalonate(4-) + ATP(4-) => ADP(3-) + CO2 + isopentenyl diphosphate + phosphate  (cytosol)
   Genes: QBM90873.1

5. Dimethylallyl-diphosphate:isopentenyl-diphosphate dimethylallyltranstransferase (2.5.1.1) (UF01149_C)
   dimethylallyl diphosphate + isopentenyl diphosphate => geranyl diphosphate(3-) + diphosphate(3-)  (cytosol)
   Genes: QBM89527.1

6. Geranyl-diphosphate:isopentenyl-diphosphate geranyltrans-transferase (2.5.1.10) (UF01150_C)
   geranyl diphosphate(3-) + isopentenyl diphosphate => 2-trans,6-trans-farnesyl diphosphate(3-) + diphosphate(3-)  (cytosol)
   Genes: QBM89527.1

7. trans.trans-Farnesyl-diphosphate:isopentenyl-diphosphate farnesyltranstransferase (2.5.1.29) (UF01157_C)
   2-trans,6-trans-farnesyl diphosphate(3-) + isopentenyl diphosphate => geranylgeranyl diphosphate(3-) + diphosphate(3-)  (cytosol)
   Genes: QBM86828.1

8. Isopentenyl-diphosphate delta3-delta2-isomerase (5.3.3.2) (UF02175_C)
   isopentenyl diphosphate <=> dimethylallyl diphosphate  (cytosol)
   Genes: QBM90216.1